Ether lipid metabolism in Citrobacter koseri (strain ATCC BAA-895 / CDC 4225-83 / SGSC4696)
Subsystem of Path2Models BMID000000141505, a genome-scale metabolic model of Citrobacter koseri (strain ATCC BAA-895 / CDC 4225-83 / SGSC4696). It holds 4 reactions and 1 gene.
The model assigns no subsystems; reactions are grouped by the KEGG pathway of their KEGG reaction, so a group may be only a fragment of its pathway. Arrows are two-way because the pipeline did not curate directions.

1. Plasmanylcholine 2-acylhydrolase, EC 3.1.1.4
   1-alkyl-sn-glycero-3-phosphocholine + fatty acid anion <-> 2-acyl-1-alkyl-sn-glycero-3-phosphocholine + H2O  (intracellular)
   Genes: pldA

2. Acyl-CoA:1-alkyl-sn-glycero-3-phosphocholine O-acyltransferase, EC 2.3.1.23, 2.3.1.63
   1-alkyl-sn-glycero-3-phosphocholine + acyl-CoA <-> CoA + 2-acyl-1-alkyl-sn-glycero-3-phosphocholine  (intracellular)
   Genes: pldA

3. Plasmenylethanolamine 2-acylhydrolase, EC 3.1.1.4
   1-(alk-1-enyl)-sn-glycero-3-phosphoethanolamine + fatty acid anion <-> 1-(alk-1-enyl)-2-acyl-sn-glycero-3-phosphoethanolamine + H2O  (intracellular)
   Genes: pldA

4. Acyl-CoA:1-alkenylglycerophosphoethanolamine O-acyltransferase, EC 2.3.1.121
   CoA + 1-(alk-1-enyl)-2-acyl-sn-glycero-3-phosphoethanolamine <-> acyl-CoA + 1-(alk-1-enyl)-sn-glycero-3-phosphoethanolamine  (intracellular)
   Genes: pldA